Transport in an organism or community that the file does not name (part 4 of 7)
Subsystem of Sulfadiazine-degrading microbial community (Dengtongchu/Community_gsmm), a genome-scale metabolic model of an organism or community that the file does not name. It holds 1035 reactions and 492 genes.
The model file names no subsystems; reactions are grouped by the subsystem or pathway that their identifiers have in BiGG, VMH, KEGG or MetaCyc, so a group may be only a fragment of its pathway.

reaction | equation | compartment | EC | gene rule | PMID
L-threonine efflux transport via proton antiport (periplasm) | H+ [periplasm] + L-Threonine [cytosol] => H+ [cytosol] + L-Threonine [periplasm] | several | - | G_XPP26223_1 or G_XPP27498_1 | -
L-threonine transport via ABC system (periplasm) | ATP [cytosol] + H2O [cytosol] + L-Threonine [periplasm] => ADP [cytosol] + H+ [cytosol] + Phosphate [cytosol] + L-Threonine [cytosol] | several | - | (G_XPP26414_1 and G_XPP27127_1) or (G_XPP27127_1 and G_XPP27259_1) or (G_XPP26414_1 and G_XPP27126_1 and G_XPP27127_1) or (G_XPP26414_1 and G_XPP27127_1 and G_XPP27279_1) or (G_XPP27126_1 and G_XPP27127_1 and G_XPP27259_1) or (G_XPP27127_1 and G_XPP27259_1 and G_XPP27279_1) or (G_XPP26240_1 and G_XPP26814_1 and G_XPP26815_1 and G_XPP27127_1 and G_XPP27281_1) | -
Trinitrotoluene transport via diffusion  periplasm to cytosol  irreversible | 2 4 6 Trinitrotoluene [periplasm] => 2 4 6 Trinitrotoluene [cytosol] | several | - | - | -
Trehalose  transport via ABC system | ATP [cytosol] + H2O [cytosol] + Trehalose [extracellular environment] => ADP [cytosol] + H+ [cytosol] + Phosphate [cytosol] + Trehalose [cytosol] | several | - | G_XPP26809_1 | -
TRPabc_Leucobacter_sp__isolate_H4 | ATP [cytosol] + H2O [cytosol] + L-Tryptophan [extracellular environment] => ADP [cytosol] + H+ [cytosol] + Phosphate [cytosol] + L-Tryptophan [cytosol] | several | - | G_XPP26944_1 or G_XPP27902_1 | -
TYRabc_Leucobacter_sp__isolate_H4 | ATP [cytosol] + H2O [cytosol] + L-Tyrosine [extracellular environment] => ADP [cytosol] + H+ [cytosol] + Phosphate [cytosol] + L-Tyrosine [cytosol] | several | - | G_XPP26944_1 or G_XPP27902_1 | -
Urate permease | H+ [extracellular environment] + Urate [extracellular environment] => H+ [cytosol] + Urate [cytosol] | several | - | - | -
Uracil transport in via proton symport | H+ [extracellular environment] + Uracil [extracellular environment] => H+ [cytosol] + Uracil [cytosol] | several | - | G_XPP27503_1 | -
Uracil export via facillitated diffusion (periplasm) | Uracil [cytosol] => Uracil [periplasm] | several | - | - | -
Uracil transport in via proton symport (periplasm) | H+ [periplasm] + Uracil [periplasm] => H+ [cytosol] + Uracil [cytosol] | several | - | G_XPP27503_1 | -
Urea transport via ABC system (periplasm) | ATP [cytosol] + H2O [cytosol] + Urea [periplasm] => ADP [cytosol] + H+ [cytosol] + Phosphate [cytosol] + Urea [cytosol] | several | - | G_XPP27259_1 or (G_XPP26415_1 and G_XPP27128_1) | -
Urea transport via facilitate diffusion | Urea [extracellular environment] <=> Urea [cytosol] | several | - | G_XPP26621_1 | -
L-valine transport via ABC system | ATP [cytosol] + H2O [cytosol] + L-Valine [extracellular environment] => ADP [cytosol] + H+ [cytosol] + Phosphate [cytosol] + L-Valine [cytosol] | several | - | G_XPP26944_1 or G_XPP27902_1 or (G_XPP26415_1 and G_XPP26815_1 and G_XPP26816_1 and G_XPP27282_1 and G_XPP27283_1) | -
L-valine transport via ABC system (periplasm) | ATP [cytosol] + H2O [cytosol] + L-Valine [periplasm] => ADP [cytosol] + H+ [cytosol] + Phosphate [cytosol] + L-Valine [cytosol] | several | - | G_XPP27310_1 or (G_XPP26414_1 and G_XPP27127_1) or (G_XPP27127_1 and G_XPP27259_1) or (G_XPP26414_1 and G_XPP27126_1 and G_XPP27127_1) or (G_XPP26414_1 and G_XPP27127_1 and G_XPP27279_1) or (G_XPP27126_1 and G_XPP27127_1 and G_XPP27259_1) or (G_XPP27127_1 and G_XPP27259_1 and G_XPP27279_1) or (G_XPP26816_1 and G_XPP27126_1 and G_XPP27127_1 and G_XPP27279_1) or (G_XPP26240_1 and G_XPP26814_1 and G_XPP26815_1 and G_XPP27127_1 and G_XPP27281_1) or (G_XPP26813_1 and G_XPP26815_1 and G_XPP27257_1 and G_XPP27280_1 and G_XPP27281_1) | -
L valine reversible transport via proton symport | H+ [extracellular environment] + L-Valine [extracellular environment] => H+ [cytosol] + L-Valine [cytosol] | several | - | G_XPP26286_1 or G_XPP26357_1 | -
Vanillateproton symport transport | H+ [periplasm] + Vanillate [periplasm] => H+ [cytosol] + Vanillate [cytosol] | several | - | G_XPP26604_1 | -
Vanillinproton symport transport | H+ [periplasm] + Vanillin [periplasm] => H+ [cytosol] + Vanillin [cytosol] | several | - | G_XPP26604_1 | -
XANt3_Leucobacter_sp__isolate_H4 | Uracil [extracellular environment] + Xanthine [extracellular environment] => Uracil [cytosol] + Xanthine [cytosol] | several | - | G_XPP26477_1 | -
Xanthosine transport in via proton symport | H+ [extracellular environment] + Xanthosine [extracellular environment] => H+ [cytosol] + Xanthosine [cytosol] | several | - | - | -
Xylotriose ABC transport | ATP [cytosol] + H2O [cytosol] + Xylotriose [extracellular environment] => ADP [cytosol] + H+ [cytosol] + Phosphate [cytosol] + Xylotriose [cytosol] | several | - | - | -
Oligo-xylan ABC transport | ATP [cytosol] + H2O [cytosol] + Xylan (4 backbone units, 1 glcur side chain) [extracellular environment] => ADP [cytosol] + H+ [cytosol] + Phosphate [cytosol] + Xylan (4 backbone units, 1 glcur side chain) [cytosol] | several | - | G_XPP27070_1 | -
Xylobiose ABC transport | ATP [cytosol] + H2O [cytosol] + Xylobiose [extracellular environment] => ADP [cytosol] + H+ [cytosol] + Phosphate [cytosol] + Xylobiose [cytosol] | several | - | - | -
D-xylose transport via ABC system | ATP [cytosol] + H2O [cytosol] + D-Xylose [extracellular environment] => ADP [cytosol] + H+ [cytosol] + Phosphate [cytosol] + D-Xylose [cytosol] | several | - | G_XPP26890_1 or G_XPP27070_1 | -
D xylose reversible transport | D-Xylose [extracellular environment] <=> D-Xylose [cytosol] | several | - | G_XPP26660_1 | -
D-xylose transport via ABC system (periplasm) | ATP [cytosol] + H2O [cytosol] + D-Xylose [periplasm] => ADP [cytosol] + H+ [cytosol] + Phosphate [cytosol] + D-Xylose [cytosol] | several | - | G_XPP27391_1 | -
Pentanesulfonate transport via ABC system  periplasm | ATP [cytosol] + H2O [cytosol] + Pentanesulfonate [periplasm] => ADP [cytosol] + H+ [cytosol] + Pentanesulfonate [cytosol] + Phosphate [cytosol] | several | - | G_XPP27323_1 or (G_XPP25853_1 and G_XPP26930_1 and G_XPP26931_1) | -
1,2 diacylglycerol transport via flipping (periplasm to cytoplasm, n-C12:0) | 1,2-Diacyl-sn-glycerol (didodecanoyl, n-C12:0) [periplasm] => 1,2-Diacyl-sn-glycerol (didodecanoyl, n-C12:0) [cytosol] | several | - | - | -
1,2 diacylglycerol transport via flipping (periplasm to cytoplasm, n-C14:0) | 1,2-Diacyl-sn-glycerol (ditetradecanoyl, n-C14:0) [periplasm] => 1,2-Diacyl-sn-glycerol (ditetradecanoyl, n-C14:0) [cytosol] | several | - | - | -
1,2 diacylglycerol transport via flipping (periplasm to cytoplasm, n-C14:1) | 1,2-Diacyl-sn-glycerol (ditetradec-7-enoyl, n-C14:1) [periplasm] => 1,2-Diacyl-sn-glycerol (ditetradec-7-enoyl, n-C14:1) [cytosol] | several | - | - | -
1,2 diacylglycerol transport via flipping (periplasm to cytoplasm, n-C16:0) | 1,2-Diacyl-sn-glycerol (dihexadecanoyl, n-C16:0) [periplasm] => 1,2-Diacyl-sn-glycerol (dihexadecanoyl, n-C16:0) [cytosol] | several | - | - | -
1,2 diacylglycerol transport via flipping (periplasm to cytoplasm, n-C18:0) | 1,2-Diacyl-sn-glycerol (dioctadecanoyl, n-C18:0) [periplasm] => 1,2-Diacyl-sn-glycerol (dioctadecanoyl, n-C18:0) [cytosol] | several | - | - | -
1,2 diacylglycerol transport via flipping (periplasm to cytoplasm, n-C18:1) | 1,2-Diacyl-sn-glycerol (dioctadec-11-enoyl, n-C18:1) [periplasm] => 1,2-Diacyl-sn-glycerol (dioctadec-11-enoyl, n-C18:1) [cytosol] | several | - | - | -
2 5 diketo D gluconate transport via proton symport  reversible  periplasm | 2,5-diketo-D-gluconate [periplasm] + H+ [periplasm] => 2,5-diketo-D-gluconate [cytosol] + H+ [cytosol] | several | - | - | -
2-Acyl-sn-glycero-3-phosphoethanolamine (n-C12:0) transporter via facilitated diffusion (periplasm) | 2-Acyl-sn-glycero-3-phosphoethanolamine (n-C12:0) [periplasm] => 2-Acyl-sn-glycero-3-phosphoethanolamine (n-C12:0) [cytosol] | several | - | - | -
2-Acyl-sn-glycero-3-phosphoethanolamine (n-C14:1) transporter via facilitated diffusion (periplasm) | 2-Acyl-sn-glycero-3-phosphoethanolamine (n-C14:1) [periplasm] => 2-Acyl-sn-glycero-3-phosphoethanolamine (n-C14:1) [cytosol] | several | - | - | -
2-Acyl-sn-glycero-3-phosphoethanolamine (n-C16:0) transporter via facilitated diffusion (periplasm) | 2-Acyl-sn-glycero-3-phosphoethanolamine (n-C16:0) [periplasm] => 2-Acyl-sn-glycero-3-phosphoethanolamine (n-C16:0) [cytosol] | several | - | G_XPB95009_1 | -
2-Acyl-sn-glycero-3-phosphoethanolamine (n-C16:1) transporter via facilitated diffusion (periplasm) | 2-Acyl-sn-glycero-3-phosphoethanolamine (n-C16:1) [periplasm] => 2-Acyl-sn-glycero-3-phosphoethanolamine (n-C16:1) [cytosol] | several | - | G_XPB95009_1 | -
2-Acyl-sn-glycero-3-phosphoethanolamine (n-C18:0) transporter via facilitated diffusion (periplasm) | 2-Acyl-sn-glycero-3-phosphoethanolamine (n-C18:0) [periplasm] => 2-Acyl-sn-glycero-3-phosphoethanolamine (n-C18:0) [cytosol] | several | - | G_XPB95009_1 | -
2-Acyl-sn-glycero-3-phosphoethanolamine (n-C18:1) transporter via facilitated diffusion (periplasm) | 2-Acyl-sn-glycero-3-phosphoethanolamine (n-C18:1) [periplasm] => 2-Acyl-sn-glycero-3-phosphoethanolamine (n-C18:1) [cytosol] | several | - | G_XPB95009_1 | -
2-Acyl-sn-glycero-3-phosphoglycerol (n-C12:0) transporter via facilitated diffusion (periplasm) | 2-Acyl-sn-glycero-3-phosphoglycerol (n-C12:0) [periplasm] => 2-Acyl-sn-glycero-3-phosphoglycerol (n-C12:0) [cytosol] | several | - | - | -
2-Acyl-sn-glycero-3-phosphoglycerol (n-C14:0) transporter via facilitated diffusion (periplasm) | 2-Acyl-sn-glycero-3-phosphoglycerol (n-C14:0) [periplasm] => 2-Acyl-sn-glycero-3-phosphoglycerol (n-C14:0) [cytosol] | several | - | - | -
2-Acyl-sn-glycero-3-phosphoglycerol (n-C14:1) transporter via facilitated diffusion (periplasm) | 2-Acyl-sn-glycero-3-phosphoglycerol (n-C14:1) [periplasm] => 2-Acyl-sn-glycero-3-phosphoglycerol (n-C14:1) [cytosol] | several | - | - | -
2-Acyl-sn-glycero-3-phosphoglycerol (n-C16:0) transporter via facilitated diffusion (periplasm) | 2-Acyl-sn-glycero-3-phosphoglycerol (n-C16:0) [periplasm] => 2-Acyl-sn-glycero-3-phosphoglycerol (n-C16:0) [cytosol] | several | - | G_XPB95009_1 | -
2-Acyl-sn-glycero-3-phosphoglycerol (n-C16:1) transporter via facilitated diffusion (periplasm) | 2-Acyl-sn-glycero-3-phosphoglycerol (n-C16:1) [periplasm] => 2-Acyl-sn-glycero-3-phosphoglycerol (n-C16:1) [cytosol] | several | - | G_XPB95009_1 | -
2-Acyl-sn-glycero-3-phosphoglycerol (n-C18:0) transporter via facilitated diffusion (periplasm) | 2-Acyl-sn-glycero-3-phosphoglycerol (n-C18:0) [periplasm] => 2-Acyl-sn-glycero-3-phosphoglycerol (n-C18:0) [cytosol] | several | - | G_XPB95009_1 | -
2-Acyl-sn-glycero-3-phosphoglycerol (n-C18:1) transporter via facilitated diffusion (periplasm) | 2-Acyl-sn-glycero-3-phosphoglycerol (n-C18:1) [periplasm] => 2-Acyl-sn-glycero-3-phosphoglycerol (n-C18:1) [cytosol] | several | - | G_XPB95009_1 | -
2 ketogluconate transporter | 2-Dehydro-D-gluconate [periplasm] + H+ [periplasm] => 2-Dehydro-D-gluconate [cytosol] + H+ [cytosol] | several | - | - | -
2 Phosphoglycolate transport inout via proton symport | 2-Phosphoglycolate [extracellular environment] + H+ [extracellular environment] <=> 2-Phosphoglycolate [cytosol] + H+ [cytosol] | several | - | - | -
3 4 Dihydroxy L phenylalanine transport | 3,4-Dihydroxy-L-phenylalanine [periplasm] + H+ [periplasm] => 3,4-Dihydroxy-L-phenylalanine [cytosol] + H+ [cytosol] | several | - | - | -
H+/Isovalerate symport (periplasm) | 3-Methylbutanoic acid [periplasm] + H+ [periplasm] => 3-Methylbutanoic acid [cytosol] + H+ [cytosol] | several | - | G_XPB94786_1 or G_XPB94933_1 | -
Na+/Isovalerate symport (periplasm) | 3-Methylbutanoic acid [periplasm] + Sodium [periplasm] => 3-Methylbutanoic acid [cytosol] + Sodium [cytosol] | several | - | G_XPB94786_1 or G_XPB94933_1 | -
Tripeptide (LalaDgluMdap) transport via ABC system (periplasm) | L-alanine-D-glutamate-meso-2,6-diaminoheptanedioate [periplasm] + ATP [cytosol] + H2O [cytosol] => L-alanine-D-glutamate-meso-2,6-diaminoheptanedioate [cytosol] + ADP [cytosol] + H+ [cytosol] + Phosphate [cytosol] | several | - | G_XPB92800_1 or G_XPB93302_1 or (G_XPB92800_1 and G_XPB92802_1) or (G_XPB92800_1 and G_XPB96684_1) | -
P-aminobenzoyl glutamate:H+ symporter | 4-aminobenzoyl-glutamate [periplasm] + H+ [periplasm] => 4-aminobenzoyl-glutamate [cytosol] + H+ [cytosol] | several | - | G_XPB92436_1 | -
4 hydroxyphenylacetate transport in via proton symport periplasm | 4 Hydroxyphenylacetic acid C8H8O3 [periplasm] + H+ [periplasm] => 4 Hydroxyphenylacetic acid C8H8O3 [cytosol] + H+ [cytosol] | several | - | - | -
4 Hydroxypentanoate transport via Na symport | 4 Hydroxypentanoate [periplasm] + Sodium [periplasm] => 4 Hydroxypentanoate [cytosol] + Sodium [cytosol] | several | - | G_XPB94822_1 | -
4 Oxopentanoate transport via Na symport | 4 Oxopentanoate [periplasm] + Sodium [periplasm] => 4 Oxopentanoate [cytosol] + Sodium [cytosol] | several | - | G_XPB94822_1 | -
Tetrapeptide (LalaDgluMdapDala) transport via ABC system (periplasm) | L-alanine-D-glutamate-meso-2,6-diaminoheptanedioate-D-alanine [periplasm] + ATP [cytosol] + H2O [cytosol] => L-alanine-D-glutamate-meso-2,6-diaminoheptanedioate-D-alanine [cytosol] + ADP [cytosol] + H+ [cytosol] + Phosphate [cytosol] | several | - | G_XPB92800_1 or G_XPB93302_1 or (G_XPB92800_1 and G_XPB92802_1) or (G_XPB92800_1 and G_XPB92802_1 and G_XPB96684_1) | -
D amino valeric acid transport via ABC system  periplasm | 5-Aminopentanoate [periplasm] + ATP [cytosol] + H2O [cytosol] => 5-Aminopentanoate [cytosol] + ADP [cytosol] + H+ [cytosol] + Phosphate [cytosol] | several | - | G_XPB93852_1 and G_XPB96504_1 and G_XPB96505_1 and G_XPB96506_1 and G_XPB96508_1 | -
5-Dehydro-D-gluconate transport via proton symport, reversible (periplasm) | 5-Dehydro-D-gluconate [periplasm] + H+ [periplasm] => 5-Dehydro-D-gluconate [cytosol] + H+ [cytosol] | several | - | G_XPB96721_1 | -
ABG4t2_Nocardioides_sp__T5 | 4-aminobenzoate-glutamate [extracellular environment] + H+ [extracellular environment] => 4-aminobenzoate-glutamate [cytosol] + H+ [cytosol] | several | - | G_XPB92436_1 | -
Acetoacetate transport via proton symport  (periplasm) | Acetoacetate [periplasm] + H+ [periplasm] => Acetoacetate [cytosol] + H+ [cytosol] | several | - | G_XPB94312_1 | -
N-Acetyl-D-glucosamine transport via PEP:Pyr PTS | N-Acetyl-D-glucosamine [extracellular environment] + Phosphoenolpyruvate [cytosol] => N-Acetyl-D-glucosamine 6-phosphate [cytosol] + Pyruvate [cytosol] | several | - | G_XPB93039_1 | -
Galactose transport via PTS | D-Galactose [extracellular environment] + Phosphoenolpyruvate [cytosol] <=> D-Galactose 6-phosphate [cytosol] + Pyruvate [cytosol] | several | - | - | -
Lactose transport via PEP:Pyr PTS | Lactose [extracellular environment] + Phosphoenolpyruvate [cytosol] <=> Lactose-6-phosphate [cytosol] + Pyruvate [cytosol] | several | - | - | -
N acetyl D mannosamine proton symport | N-Acetyl-D-mannosamine [extracellular environment] + H+ [extracellular environment] => N-Acetyl-D-mannosamine [cytosol] + H+ [cytosol] | several | - | - | -
Citrate transport via sodium symport  periplasm | Cis-Aconitate [periplasm] + Sodium [periplasm] => Cis-Aconitate [cytosol] + Sodium [cytosol] | several | - | G_XPB93141_1 and G_XPB93143_1 | -
O-Acetyl-L-serine export via facilitated transport | O-Acetyl-L-serine [cytosol] => O-Acetyl-L-serine [periplasm] | several | - | G_XPB95971_1 | -
Acetate reversible transport via proton symport (periplasm) | Acetate [periplasm] + H+ [periplasm] => Acetate [cytosol] + H+ [cytosol] | several | - | G_XPB94786_1 or G_XPB94933_1 | -
Na+/Acetate symport (periplasm) | Acetate [periplasm] + Sodium [periplasm] => Acetate [cytosol] + Sodium [cytosol] | several | - | G_XPB94786_1 or G_XPB94933_1 | -
Adenine transport via proton symport (reversible) (periplasm) | Adenine [periplasm] + H+ [periplasm] => Adenine [cytosol] + H+ [cytosol] | several | - | G_XPB95232_1 | -
Adenosine transport in via proton symport | Adenosine [extracellular environment] + H+ [extracellular environment] => Adenosine [cytosol] + H+ [cytosol] | several | - | G_XPB93193_1 | -
AEP transport via ABC system periplasm | 2-Aminoethylphosphonate [periplasm] + ATP [cytosol] + H2O [cytosol] => 2-Aminoethylphosphonate [cytosol] + ADP [cytosol] + H+ [cytosol] + Phosphate [cytosol] | several | - | G_XPB92669_1 or G_XPB93527_1 | -
GlcNAc-anhMurNAc tetrapeptide transport in via proton symport (periplasm) | N-Acetyl-D-glucosamine(anhydrous)N-Acetylmuramyl-tetrapeptide [periplasm] + H+ [periplasm] => N-Acetyl-D-glucosamine(anhydrous)N-Acetylmuramyl-tetrapeptide [cytosol] + H+ [cytosol] | several | - | - | -
D-alanyl-D-alanine (DalaDala) transport via ABC system (periplasm) | D-Alanyl-D-alanine [periplasm] + ATP [cytosol] + H2O [cytosol] => ADP [cytosol] + D-Alanyl-D-alanine [cytosol] + H+ [cytosol] + Phosphate [cytosol] | several | - | G_XPB92802_1 or G_XPB96684_1 or (G_XPB92801_1 and G_XPB96684_1) | -
Dipeptide transport via ABC system ala-gln | Ala-Gln [extracellular environment] + ATP [cytosol] + H2O [cytosol] => ADP [cytosol] + Ala-Gln [cytosol] + H+ [cytosol] + Phosphate [cytosol] | several | - | G_XPB94396_1 | -
L Alaninylglutamate  LalaLglu  transport via ABC system  periplasm | L-alanine-L-glutamate [periplasm] + ATP [cytosol] + H2O [cytosol] => L-alanine-L-glutamate [cytosol] + ADP [cytosol] + H+ [cytosol] + Phosphate [cytosol] | several | - | G_XPB92801_1 and G_XPB96684_1 | -
Dipeptide transport via ABC system ala-gly | L-alanylglycine [extracellular environment] + ATP [cytosol] + H2O [cytosol] => ADP [cytosol] + L-alanylglycine [cytosol] + H+ [cytosol] + Phosphate [cytosol] | several | - | G_XPB94396_1 | -
L Alaninylhistidine  Ala His  transport via ABC system  periplasm | L alaninylhistidine [periplasm] + ATP [cytosol] + H2O [cytosol] => ADP [cytosol] + L alaninylhistidine [cytosol] + H+ [cytosol] + Phosphate [cytosol] | several | - | G_XPB92801_1 and G_XPB96684_1 | -
Dipeptide transport via ABC system ala-his | Ala-His [extracellular environment] + ATP [cytosol] + H2O [cytosol] => ADP [cytosol] + Ala-His [cytosol] + H+ [cytosol] + Phosphate [cytosol] | several | - | G_XPB94396_1 | -
L Alaninylleucine  Ala Leu  transport via ABC system  periplasm | L alaninylleucine [periplasm] + ATP [cytosol] + H2O [cytosol] => ADP [cytosol] + L alaninylleucine [cytosol] + H+ [cytosol] + Phosphate [cytosol] | several | - | G_XPB92801_1 and G_XPB96684_1 | -
Dipeptide transport via ABC system ala-leu | Ala-Leu [extracellular environment] + ATP [cytosol] + H2O [cytosol] => ADP [cytosol] + Ala-Leu [cytosol] + H+ [cytosol] + Phosphate [cytosol] | several | - | G_XPB94396_1 | -
L Alaninylthreonine  Ala thr  transport via ABC system  periplasm | L alaninylthreonine [periplasm] + ATP [cytosol] + H2O [cytosol] => ADP [cytosol] + L alaninylthreonine [cytosol] + H+ [cytosol] + Phosphate [cytosol] | several | - | G_XPB92801_1 and G_XPB96684_1 | -
Dipeptide transport via ABC system ala-thr | Ala-L-Thr-L [extracellular environment] + ATP [cytosol] + H2O [cytosol] => ADP [cytosol] + Ala-L-Thr-L [cytosol] + H+ [cytosol] + Phosphate [cytosol] | several | - | G_XPB94396_1 | -
L Alaninyltryptophan  Ala Trp  transport via ABC system  periplasm | L alaninyltryptophan [periplasm] + ATP [cytosol] + H2O [cytosol] => ADP [cytosol] + L alaninyltryptophan [cytosol] + H+ [cytosol] + Phosphate [cytosol] | several | - | G_XPB92801_1 and G_XPB96684_1 | -
L-alanine transport via ABC system | L-Alanine [extracellular environment] + ATP [cytosol] + H2O [cytosol] => ADP [cytosol] + L-Alanine [cytosol] + H+ [cytosol] + Phosphate [cytosol] | several | - | G_XPB92888_1 or G_XPB93302_1 or G_XPB93361_1 or (G_XPB93854_1 and G_XPB93855_1 and G_XPB96507_1 and G_XPB96508_1) | -
L-alanine export via facilited diffusion | L-Alanine [cytosol] => L-Alanine [periplasm] | several | - | - | -
L-alanine transport via ABC system (periplasm) | L-Alanine [periplasm] + ATP [cytosol] + H2O [cytosol] => ADP [cytosol] + L-Alanine [cytosol] + H+ [cytosol] + Phosphate [cytosol] | several | - | (G_XPB93851_1 and G_XPB96504_1 and G_XPB96506_1) or (G_XPB93852_1 and G_XPB93854_1 and G_XPB95702_1) or (G_XPB96504_1 and G_XPB96505_1 and G_XPB96506_1 and G_XPB96508_1) or (G_XPB93851_1 and G_XPB93852_1 and G_XPB96504_1 and G_XPB96505_1 and G_XPB96506_1) or (G_XPB93852_1 and G_XPB96504_1 and G_XPB96505_1 and G_XPB96506_1 and G_XPB96508_1) | -
Alanine-Sodium symporter | L-Alanine [extracellular environment] + Sodium [extracellular environment] => L-Alanine [cytosol] + Sodium [cytosol] | several | - | G_XPB94419_1 or G_XPB96598_1 | -
D-allose transport via ABC system (periplasm) | D-Allose [periplasm] + ATP [cytosol] + H2O [cytosol] => ADP [cytosol] + D-Allose [cytosol] + H+ [cytosol] + Phosphate [cytosol] | several | - | G_XPB93516_1 and G_XPB93894_1 | -
Ampicilin  transport out via proton antiport TtgABC system  periplasmexternal | Ampicillin [periplasm] + H+ [periplasm] => Ampicillin [extracellular environment] + H+ [cytosol] | several | - | G_XPB95121_1 | -
L-arabinose transport via ABC system | L-Arabinose [extracellular environment] + ATP [cytosol] + H2O [cytosol] => ADP [cytosol] + L-Arabinose [cytosol] + H+ [cytosol] + Phosphate [cytosol] | several | 3.6.3.17 | G_XPB94301_1 and G_XPB96320_1 and G_XPB96322_1 | -
L-arabinose transport via proton antiport (periplasm) | L-Arabinose [cytosol] + H+ [periplasm] => L-Arabinose [periplasm] + H+ [cytosol] | several | - | G_XPB95440_1 | -
L-arabinose transport via ABC system (periplasm) | L-Arabinose [periplasm] + ATP [cytosol] + H2O [cytosol] => ADP [cytosol] + L-Arabinose [cytosol] + H+ [cytosol] + Phosphate [cytosol] | several | 3.6.3.17 | G_XPB93153_1 | -
L-arabinose transport via proton symport (periplasm) | L-Arabinose [periplasm] + H+ [periplasm] => L-Arabinose [cytosol] + H+ [cytosol] | several | - | G_XPB93952_1 | -
L-arginine transport via ABC system | L-Arginine [extracellular environment] + ATP [cytosol] + H2O [cytosol] => ADP [cytosol] + L-Arginine [cytosol] + H+ [cytosol] + Phosphate [cytosol] | several | 3.6.3.21 | G_XPB92888_1 or G_XPB93302_1 or G_XPB93361_1 or (G_XPB92888_1 and G_XPB94997_1) or (G_XPB93360_1 and G_XPB93361_1) | -
L-arginine transport out via proton antiport (cytoplasm to periplasm) | L-Arginine [cytosol] + H+ [periplasm] => L-Arginine [periplasm] + H+ [cytosol] | several | - | G_XPB94399_1 | -
L-arginine transport via ABC system (periplasm) | L-Arginine [periplasm] + ATP [cytosol] + H2O [cytosol] => ADP [cytosol] + L-Arginine [cytosol] + H+ [cytosol] + Phosphate [cytosol] | several | 3.6.3.21 | G_XPB93696_1 or G_XPB93797_1 or G_XPB94997_1 or (G_XPB92889_1 and G_XPB93696_1) or (G_XPB93696_1 and G_XPB94997_1) | -
ARGtiDF | L-Arginine [extracellular environment] <=> L-Arginine [cytosol] | several | - | G_XPB92945_1 | -
L arganine reversible transport via proton symport | L-Arginine [extracellular environment] + H+ [extracellular environment] => L-Arginine [cytosol] + H+ [cytosol] | several | - | G_XPB95418_1 or (G_XPB93594_1 and G_XPB95418_1) | -
L-asparagine transport via ABC system | L-Asparagine [extracellular environment] + ATP [cytosol] + H2O [cytosol] => ADP [cytosol] + L-Asparagine [cytosol] + H+ [cytosol] + Phosphate [cytosol] | several | - | G_XPB92888_1 or G_XPB93302_1 or G_XPB93361_1 | -
L-asparagine transport in via sodium symport | L-Asparagine [extracellular environment] + Sodium [extracellular environment] => L-Asparagine [cytosol] + Sodium [cytosol] | several | - | G_XPB96598_1 | -
Arsenite transporter via proton antiport  periplasm | Arsenite [cytosol] + H+ [periplasm] => Arsenite [periplasm] + H+ [cytosol] | several | - | G_XPB92522_1 | -
Arsenite transporter via sodium antiport (periplasm) | Arsenite [cytosol] + Sodium [periplasm] => Arsenite [periplasm] + Sodium [cytosol] | several | - | G_XPB94294_1 | -
Arsenate transporter via sodium antiport (periplasm) | Arsenate [cytosol] + Sodium [periplasm] => Arsenate [periplasm] + Sodium [cytosol] | several | - | G_XPB94294_1 | -
L-aspartate transport via ABC system | L-Aspartate [extracellular environment] + ATP [cytosol] + H2O [cytosol] => ADP [cytosol] + L-Aspartate [cytosol] + H+ [cytosol] + Phosphate [cytosol] | several | 3.6.3.21 | G_XPB92888_1 or G_XPB93302_1 or G_XPB93361_1 or (G_XPB92888_1 and G_XPB93361_1) | -
L-aspartate uptake via facillitated diffusion | L-Aspartate [periplasm] <=> L-Aspartate [cytosol] | several | - | - | -
L-aspartate transport via ABC system (periplasm) | L-Aspartate [periplasm] + ATP [cytosol] + H2O [cytosol] => ADP [cytosol] + L-Aspartate [cytosol] + H+ [cytosol] + Phosphate [cytosol] | several | 3.6.3.21 | G_XPB93797_1 or G_XPB93799_1 or (G_XPB93797_1 and G_XPB93799_1) | -
L-aspartate transport in via proton symport (periplasm) | L-Aspartate [periplasm] + H+ [periplasm] => L-Aspartate [cytosol] + H+ [cytosol] | several | - | G_XPB93312_1 | -
L aspartate reversible transport via proton symport | L-Aspartate [extracellular environment] + H+ [extracellular environment] => L-Aspartate [cytosol] + H+ [cytosol] | several | - | G_XPB93312_1 | -
Bicarbonate transport via ABC system (periplasm) | ATP [cytosol] + H2O [cytosol] + Bicarbonate [periplasm] => ADP [cytosol] + H+ [cytosol] + Bicarbonate [cytosol] + Phosphate [cytosol] | several | - | G_XPB93868_1 | -
Biotin ABC transporter | ATP [cytosol] + Biotin [extracellular environment] + H2O [cytosol] => ADP [cytosol] + Biotin [cytosol] + H+ [cytosol] + Phosphate [cytosol] | several | - | G_XPB93165_1 and G_XPB93167_1 | -
Biotin uptake | Biotin [extracellular environment] + H+ [extracellular environment] => Biotin [cytosol] + H+ [cytosol] | several | - | G_XPB93165_1 | -
Butyrate transport via proton symport, reversible (periplasm) | Butyrate (n-C4:0) [periplasm] + H+ [periplasm] => Butyrate (n-C4:0) [cytosol] + H+ [cytosol] | several | - | G_XPB94312_1 or G_XPB94786_1 or G_XPB94933_1 | -
Butyrate transport via sodium symport (periplasm) | Butyrate (n-C4:0) [periplasm] + Sodium [periplasm] => Butyrate (n-C4:0) [cytosol] + Sodium [cytosol] | several | - | G_XPB94786_1 or G_XPB94933_1 | -
Carnosine transport via ABC system  periplasm | ATP [cytosol] + L-Carnosine [periplasm] + H2O [cytosol] => ADP [cytosol] + L-Carnosine [cytosol] + H+ [cytosol] + Phosphate [cytosol] | several | - | G_XPB92801_1 and G_XPB96684_1 | -
Catechol transport via diffusion   periplasm | Catechol [periplasm] <=> Catechol [cytosol] | several | - | - | -
L-Cysteinylglycine (Cys-Gly) transport via ABC system (periplasm) | ATP [cytosol] + Cys Gly [periplasm] + H2O [cytosol] => ADP [cytosol] + Cys Gly [cytosol] + H+ [cytosol] + Phosphate [cytosol] | several | - | G_XPB96684_1 or (G_XPB92801_1 and G_XPB96684_1) | -
Choline transport via ABC system (periplasm) | ATP [cytosol] + Choline [periplasm] + H2O [cytosol] => ADP [cytosol] + Choline [cytosol] + H+ [cytosol] + Phosphate [cytosol] | several | - | G_XPB94960_1 or G_XPB94962_1 or G_XPB94963_1 | -
T00114b | ATP [cytosol] + Choline [cytosol] + H2O [cytosol] => ADP [cytosol] + Choline [extracellular environment] + H+ [cytosol] + Phosphate [cytosol] | several | - | G_XPB94960_1 and G_XPB94961_1 and G_XPB94962_1 | -
Choline transport via ABC system | ATP [cytosol] + Choline [extracellular environment] + H2O [cytosol] => ADP [cytosol] + Choline [cytosol] + H+ [cytosol] + Phosphate [cytosol] | several | - | - | -
Choline transport via proton antiport (periplasm) | Choline [cytosol] + H+ [periplasm] => Choline [periplasm] + H+ [cytosol] | several | - | G_XPP26949_1 | -
Choline transport via ABC system (periplasm) | ATP [cytosol] + Choline [periplasm] + H2O [cytosol] => ADP [cytosol] + Choline [cytosol] + H+ [cytosol] + Phosphate [cytosol] | several | - | G_XPP27673_1 | -
Choline  sodium cotransport | Choline [periplasm] + Sodium [periplasm] => Choline [cytosol] + Sodium [cytosol] | several | - | G_XPP27006_1 | -
Choline transport via ABC system | ATP [cytosol] + Choline [extracellular environment] + H2O [cytosol] => ADP [cytosol] + Choline [cytosol] + H+ [cytosol] + Phosphate [cytosol] | several | - | G_XPB94960_1 or G_XPB95524_1 or (G_XPB94960_1 and G_XPB94963_1) or (G_XPB94960_1 and G_XPB94961_1 and G_XPB94962_1) | -
Choline transport via proton symport | Choline [extracellular environment] + H+ [extracellular environment] => Choline [cytosol] + H+ [cytosol] | several | - | G_XPB94424_1 or G_XPB95114_1 | -
Choline transport via proton symport (periplasm) | Choline [periplasm] + H+ [periplasm] => Choline [cytosol] + H+ [cytosol] | several | - | G_XPB95114_1 | -
Choline sulfate ABC transporter | ATP [cytosol] + Choline sulfate [periplasm] + H2O [cytosol] => ADP [cytosol] + Choline sulfate [cytosol] + H+ [cytosol] + Phosphate [cytosol] | several | - | G_XPB94960_1 | -
Choline sulfate transport in via ABC system | ATP [cytosol] + Choline sulfate [extracellular environment] + H2O [cytosol] => ADP [cytosol] + Choline sulfate [cytosol] + H+ [cytosol] + Phosphate [cytosol] | several | - | G_XPB95524_1 or (G_XPB94960_1 and G_XPB94963_1) | -
Choline  sodium cotransport | Choline [periplasm] + Sodium [periplasm] => Choline [cytosol] + Sodium [cytosol] | several | - | G_XPB94424_1 | -
Chorismate transport inout via proton symport | Chorismate [extracellular environment] + H+ [extracellular environment] => Chorismate [cytosol] + H+ [cytosol] | several | - | - | -
MNXR1163 | ATP [cytosol] + Chsterol c [extracellular environment] + H2O [cytosol] => ADP [cytosol] + Chsterol c [cytosol] + H+ [cytosol] + Phosphate [cytosol] | several | - | G_XPB95122_1 and G_XPB95123_1 and G_XPB95124_1 and G_XPB95125_1 and G_XPB95126_1 and G_XPB95127_1 and G_XPB95128_1 and G_XPB96630_1 | -
Cinnamic acid transport  diffusion  periplasm | Trans-Cinnamate [cytosol] <=> Trans-Cinnamate [periplasm] | several | - | - | -
CMCBTFL | Carboxymycobactin T (R=8 carbon, final carbon is carboxyl group) [cytosol] + Iron (Fe3+) [extracellular environment] => Iron(III) chelated carboxymycobactin T (R=8 carbon, final carbon is carboxyl group) [cytosol] | several | - | G_XPB94169_1 and G_XPB96397_1 | -
CMP transport inout via proton symport | CMP [extracellular environment] + H+ [extracellular environment] => CMP [cytosol] + H+ [cytosol] | several | - | - | -
Chloramphenicol transport via diffusion  periplasm to cytosol | Chloramphenicol [periplasm] => Chloramphenicol [cytosol] | several | - | - | -
Chloramphenicol extrusion | Chloramphenicol [cytosol] + H+ [periplasm] => Chloramphenicol [extracellular environment] + H+ [cytosol] | several | - | G_XPB95121_1 | -
Chloramphenicol extrusion via ABC system | ATP [cytosol] + Chloramphenicol [cytosol] + H2O [cytosol] => ADP [cytosol] + Chloramphenicol [extracellular environment] + H+ [cytosol] + Phosphate [cytosol] | several | - | G_XPB94997_1 | -
Chloramphenicol transport via TolC system | Chloramphenicol [periplasm] + H+ [periplasm] => Chloramphenicol [extracellular environment] + H+ [cytosol] | several | - | G_XPB95121_1 | -
CO2 transport via diffusion (extracellular to periplasm) | CO2 [extracellular environment] <=> CO2 [periplasm] | several | - | G_spontaneous | -
CO2 transporter via diffusion (periplasm) | CO2 [periplasm] <=> CO2 [cytosol] | several | - | G_spontaneous | -
Creatine transport via proton symport  reversible  periplasm | Creatine cytosol [periplasm] + H+ [periplasm] => Creatine cytosol [cytosol] + H+ [cytosol] | several | - | G_XPB92865_1 | -
L-carnitine transport via ABC system | ATP [cytosol] + L-Carnitine [extracellular environment] + H2O [cytosol] => ADP [cytosol] + L-Carnitine [cytosol] + H+ [cytosol] + Phosphate [cytosol] | several | - | G_XPB95524_1 or (G_XPB94960_1 and G_XPB94963_1) or (G_XPB94960_1 and G_XPB94961_1 and G_XPB94962_1) | -
L-carnitine transport via ABC system (periplasm) | ATP [cytosol] + L-Carnitine [periplasm] + H2O [cytosol] => ADP [cytosol] + L-Carnitine [cytosol] + H+ [cytosol] + Phosphate [cytosol] | several | - | G_XPB94960_1 | -
Cretinine transport via proton symport  reversible  periplasm | Creatinine [periplasm] + H+ [periplasm] => Creatinine [cytosol] + H+ [cytosol] | several | - | - | -
Cytosine transport in via proton symport | Cytosine [extracellular environment] + H+ [extracellular environment] => Cytosine [cytosol] + H+ [cytosol] | several | - | G_XPB93193_1 | -
Cytosine transport in via proton symport (periplasm) | Cytosine [periplasm] + H+ [periplasm] => Cytosine [cytosol] + H+ [cytosol] | several | - | G_XPB93656_1 | -
Crotonobetaine transport in via ABC system | ATP [cytosol] + Crotonobetaine [extracellular environment] + H2O [cytosol] => ADP [cytosol] + Crotonobetaine [cytosol] + H+ [cytosol] + Phosphate [cytosol] | several | - | G_XPB95524_1 or (G_XPB94960_1 and G_XPB94963_1) | -
Cyanate transport via proton symport  periplasm | Hydrogen cyanide [periplasm] + H+ [periplasm] => Hydrogen cyanide [cytosol] + H+ [cytosol] | several | - | G_XPB93479_1 | -
L-cysteine transport via ABC system | ATP [cytosol] + L-Cysteine [extracellular environment] + H2O [cytosol] => ADP [cytosol] + L-Cysteine [cytosol] + H+ [cytosol] + Phosphate [cytosol] | several | 3.6.3.21 | G_XPB92888_1 or G_XPB93302_1 or G_XPB93361_1 | -
L-cysteine export via ABC system (cytoplasm to periplasm) | ATP [cytosol] + L-Cysteine [cytosol] + H2O [cytosol] => ADP [cytosol] + L-Cysteine [periplasm] + H+ [cytosol] + Phosphate [cytosol] | several | 3.6.3.21 | G_XPB96416_1 or (G_XPB96414_1 and G_XPB96416_1) | -
L-cysteine uptake via ABC system (periplasm) | ATP [cytosol] + L-Cysteine [periplasm] + H2O [cytosol] => ADP [cytosol] + L-Cysteine [cytosol] + H+ [cytosol] + Phosphate [cytosol] | several | 3.6.3.21 | G_XPB92889_1 and G_XPB93302_1 | -
L-cysteine export via facilitated transport | L-Cysteine [cytosol] => L-Cysteine [periplasm] | several | - | G_XPB95971_1 | -
Menaquinol oxidase  71 protons | 2 H+ [cytosol] + Menaquinol 7 [cytosol] + 0.5 O2 [cytosol] => H2O [cytosol] + 2 H+ [extracellular environment] + Menaquinone 7 [cytosol] | several | - | G_XPB96414_1 or G_XPB96419_1 | -
Deoxyadenosine transport in via proton symport | Deoxyadenosine [extracellular environment] + H+ [extracellular environment] => Deoxyadenosine [cytosol] + H+ [cytosol] | several | - | G_XPB93193_1 | -
D-alanine transport via ABC peptide transporter | D-Alanine [periplasm] + ATP [cytosol] + H2O [cytosol] => ADP [cytosol] + D-Alanine [cytosol] + H+ [cytosol] + Phosphate [cytosol] | several | - | G_XPB93851_1 and G_XPB96504_1 and G_XPB96506_1 | -
Dextrin transport in via proton symport | Dextrin [extracellular environment] + H+ [extracellular environment] => Dextrin [cytosol] + H+ [cytosol] | several | - | - | -
DH23t_Nocardioides_sp__T5 | 2,3-Dihydroxybenzoate [cytosol] + H+ [cytosol] => 2,3-dihydroxybenzoate [extracellular environment] | several | - | - | -
Dipeptide transport via ABC system  ala asp | Ala L asp L [extracellular environment] + ATP [cytosol] + H2O [cytosol] => ADP [cytosol] + Ala L asp L [cytosol] + H+ [cytosol] + Phosphate [cytosol] | several | - | G_XPB94396_1 or (G_XPB92800_1 and G_XPB92802_1 and G_XPB92803_1) | -